Nostoc-punctiforme (paromita98/RECONSTRUCTION-OF-GENOME-SCALE-METABOLIC-MODEL): trehalose degradation IV
Organism: Nostoc punctiforme
7 reactions and 1 gene.

reaction | equation | compartment | EC | gene rule | PMID
alpha,alpha-Trehalose:orthophosphate beta-D-glucosyltransferase | Phosphate + TRHL → D-Glucose + beta-D-Glucose 1-phosphate | cytosol | 2.4.1.64 | NC_010628_1_6135542_6137746 | -
ATP:D-glucose 6-phosphotransferase | D-Glucose + ATP → H+ + ADP + D-glucose-6-phosphate | cytosol | 2.7.1.1, 2.7.1.2 | - | -
beta-D-Glucose 1-phosphate 1,6-phosphomutase | beta-D-Glucose 1-phosphate ⇌ beta-D-Glucose 6-phosphate | cytosol | 5.4.2.6 | - | -
alpha,alpha-Trehalose:orthophosphate beta-D-glucosyltransferase | Phosphate + TRHL → beta-D-Glucose 1-phosphate + beta-D-Glucose | cytosol | 2.4.1.64 | NC_010628_1_6135542_6137746 | -
ATP:beta-D-glucose 6-phosphotransferase | ATP + beta-D-Glucose → H+ + ADP + beta-D-Glucose 6-phosphate | cytosol | 2.7.1.1, 2.7.1.2 | - | -
alpha,alpha-Trehalose:orthophosphate beta-D-glucosyltransferase | Phosphate + TRHL → beta-D-Glucose 1-phosphate + ALPHA-D-GLUCOSE | cytosol | 2.4.1.64 | NC_010628_1_6135542_6137746 | -
ATP:alpha-D-glucose 6-phosphotransferase | ATP + ALPHA-D-GLUCOSE → H+ + ADP + 6-O-phosphonato-alpha-D-glucopyranose | cytosol | 2.7.1.1, 2.7.1.2 | - | -